Gut microbiome atlas model msp_1793: Glycerolipid metabolism
Organism: Prevotella denticola (metagenomic species pangenome msp_1793)
8 reactions.
The model file names no subsystems; reactions are grouped by the subsystem or pathway that their identifiers have in BiGG, VMH, KEGG or MetaCyc, so a group may be only a fragment of its pathway.

1. Glycerol:NAD+ oxidoreductase (rxn00763), EC 1.1.1.1, 1.1.1.2, 1.1.1.21, 1.1.1.72
   NADH + H+ + D-Glyceraldehyde → NAD + Glycerol  (cytosol)

2. ATP:glycerol 3-phosphotransferase (rxn00615), EC 2.7.1.30
   ATP + Glycerol → ADP + Glycerol-3-phosphate  (cytosol)

3. Glycerol:NADP+ oxidoreductase (rxn00765), EC 1.1.1.1, 1.1.1.2, 1.1.1.21, 1.1.1.72
   NADPH + H+ + D-Glyceraldehyde → NADP + Glycerol  (cytosol)

4. 1-acylglycerol-3-phosphate O-acyltransferase (rxn06140), EC 2.3.1.51
   1-Acyl-sn-glycerol 3-phosphate + Acyl-CoA → CoA + 1,2-diacyl-sn-glycerol 3-phosphate  (cytosol)

5. Phosphatidylglycerol:membrane-derived-oligosaccharide-D-glucose (rxn06850), EC 2.7.8.20
   Phosphatidylglycerol + Diglucosyl-diacylglycerol ⇌ 1,2-Diacyl-sn-glycerol + Glycerophosphoglycoglycerolipid  (cytosol)

6. ATP:1,2-diacylglycerol 3-phosphotransferase (rxn06139), EC 2.7.1.107
   ATP + 1,2-Diacyl-sn-glycerol → ADP + 1,2-diacyl-sn-glycerol 3-phosphate  (cytosol)

7. UDPglucose:1,2-diacylglycerol 3-D-glucosyltransferase (rxn06219), EC 2.4.1.157
   UDP-glucose + 1,2-Diacyl-sn-glycerol ⇌ UDP + Glcbeta1->3acyl2Gro  (cytosol)

8. Digalactosyl-diacylglycerol galactohydrolase (rxn11609), EC 3.2.1.22
   H2O + DGDG → Galactose + MGDG  (cytosol)